1101_or_mb1_mdr_rdr_dp_mb2_lib_bz_fix (JorgeAEP/JorgeEspejel_MasterThesis): Glycine, serine and threonine metabolism
Organism: an organism or community that the file does not name
7 reactions and 14 genes.
The model file names no subsystems; reactions are grouped by the subsystem or pathway that their identifiers have in BiGG, VMH, KEGG or MetaCyc, so a group may be only a fragment of its pathway.

reaction | equation | compartment | EC | gene rule | PMID
CHOLD3 | Choline + NADP+ -> Betaine aldehyde + H+ + NADPH | cytosol | - | HAOEBK_04513 | -
BEF | Betaine aldehyde + FAD + H2O -> FADH2 + Glycine betaine + H+ | cytosol | - | HAOEBK_00224 | -
Betaine-aldehyde dehydrogenase | Betaine aldehyde + H2O + NAD+ -> Glycine betaine + 2 H+ + NADH | cytosol | 1.2.1.8 | HAOEBK_00951 or HAOEBK_02993 or HAOEBK_04514 or HAOEBK_05391 | -
Glycine-cleavage complex | Glycine + H+ + Lipoylprotein -> S Aminomethyldihydrolipoylprotein + CO2 | cytosol | 1.4.4.2 | HAOEBK_00244 or HAOEBK_00413 or HAOEBK_01284 | -
2-Oxobutanoate dehydrogenase, cytosolic | 2-Oxobutanoate + CoA + NAD+ -> CO2 + NADH + Propanoyl-CoA | cytosol | - | (HAOEBK_00241 and HAOEBK_01488) or (HAOEBK_00413 and HAOEBK_01488) | -
O-phospho-L-serine phosphohydrolase | H2O + O-Phospho-L-serine -> Phosphate + L-Serine | cytosol | 3.1.3.3 | HAOEBK_02895 | -
Serine racemase | L-Serine <-> D-Serine | cytosol | 5.1.1.10, 5.1.1.18 | HAOEBK_01678 or HAOEBK_01703 | -